One subsystem of ecModel (SysBioChalmers/EnzymeConstrained_humanModels), a genome-scale metabolic model of Homo sapiens: 121 reactions and 122 genes.

1. (No1)
   H2O [cytosol] + N(omega)-(ADP-D-ribosyl)-L-arginine [cytosol] + 0.00013228 prot_P54922 [extracellular] → ADP-ribose [cytosol] + arginine [cytosol]
   Genes: ADPRH

2. HMR_7621
   arginine → L-arginine + H+ + H2O  (cytosol)

3. (No1)
   L-arginine [cytosol] + H2O [cytosol] + 1.8227e-05 prot_Q9ULC6 [extracellular] → L-citrulline [cytosol] + NH3 [cytosol]
   Genes: PADI1

4. (arm)
   L-tyrosine + ATP → pmet_HMR_7617  (cytosol)
   Genes: (ERBB2 and EGFR) or (MAP2K2 and MAP2K1) or DYRK4 or FYN or CLK1 or MAP2K3 or STYK1 or TNK2 or ERBB3 or MAP2K4 or FGFR2 or FGFR3 or TESK2 or TXK or MAP2K7 or TYRO3 or ABL1 or PTK6 or CSK or DYRK1B or TYK2 or MET or EPHB6 or TESK1 or MAP2K6 or FRK or PTK7 or TTK or CLK4 or DYRK2 or EPHB2 or MAP2K5 or IGF1R or LMTK3 or EPHA2 or ABL2 or FER or DYRK1A or FGFR4 or JAK1 or RYK or MST1R or LMTK2 or SYK or SPRYD3 or PBK or PTK2 or INSR or PEAK1 or TNK1 or YES1 or CLK2 or CLK3 or EPHB3 or ROR1 or EPHB4 or SRC or DDR1 or LYN or PRAG1

5. (No1)
   pmet_HMR_7617 [cytosol] + 5.0505e-06 prot_P00533 [extracellular] + 5.0505e-06 prot_P04626 [extracellular] → tyrosine-phosphate [cytosol] + ADP [cytosol]
   Genes: ERBB2 and EGFR

6. (arm)
   tyrosine-phosphate + H2O → pmet_HMR_7618  (cytosol)
   Genes: PTPN3 or PTPN21 or PTPN18 or PTPN23 or CDC14A or PTPRH or CDC14B or DUSP12 or SSH1 or PTPN4 or MTMR3 or CDKN3 or CDC25B or DUSP3 or PTPMT1 or DUSP16 or PTPN6 or PTP4A1 or DUSP22 or DUSP1 or DUSP4 or PTPRB or PTPN12 or STYXL1 or PTPRA or DUSP5 or DUSP6 or SSH2 or PTPRF or ACP1 or PTPN7 or DUSP11 or PTPRJ or PTPRO or PTPN14 or PTPRK or DUSP2 or PTPDC1 or EYA3 or CDC25C or DUSP23 or PTPN13 or CDC25A or DUSP7 or DUSP18 or PTPN9 or SSH3 or PTPRM or PTPN2 or PTPN11 or PTP4A2 or PTP4A3 or DUSP8 or DUSP28 or PTPN1 or CHMP4A or TPTE or DUSP14

7. (No1)
   pmet_HMR_7618 [cytosol] + 1.0767e-06 prot_P26045 [extracellular] → L-tyrosine [cytosol] + Pi [cytosol]
   Genes: PTPN3

8. (No2)
   pmet_HMR_7618 [cytosol] + 1.0767e-06 prot_Q16825 [extracellular] → L-tyrosine [cytosol] + Pi [cytosol]
   Genes: PTPN21

9. (No3)
   pmet_HMR_7618 [cytosol] + 1.0767e-06 prot_Q99952 [extracellular] → L-tyrosine [cytosol] + Pi [cytosol]
   Genes: PTPN18

10. (No4)
   pmet_HMR_7618 [cytosol] + 1.0767e-06 prot_Q9H3S7 [extracellular] → L-tyrosine [cytosol] + Pi [cytosol]
   Genes: PTPN23

11. (No5)
   pmet_HMR_7618 [cytosol] + 1.0767e-06 prot_Q9UNH5 [extracellular] → L-tyrosine [cytosol] + Pi [cytosol]
   Genes: CDC14A

12. (No6)
   pmet_HMR_7618 [cytosol] + 1.0767e-06 prot_Q9HD43 [extracellular] → L-tyrosine [cytosol] + Pi [cytosol]
   Genes: PTPRH

13. (No7)
   pmet_HMR_7618 [cytosol] + 1.0767e-06 prot_O60729 [extracellular] → L-tyrosine [cytosol] + Pi [cytosol]
   Genes: CDC14B

14. (No8)
   pmet_HMR_7618 [cytosol] + 1.0767e-06 prot_Q9UNI6 [extracellular] → L-tyrosine [cytosol] + Pi [cytosol]
   Genes: DUSP12

15. (No9)
   pmet_HMR_7618 [cytosol] + 1.0767e-06 prot_Q8WYL5 [extracellular] → L-tyrosine [cytosol] + Pi [cytosol]
   Genes: SSH1

16. (No10)
   pmet_HMR_7618 [cytosol] + 1.0767e-06 prot_P29074 [extracellular] → L-tyrosine [cytosol] + Pi [cytosol]
   Genes: PTPN4

17. (No11)
   pmet_HMR_7618 [cytosol] + 2.8607e-07 prot_Q13615 [extracellular] → L-tyrosine [cytosol] + Pi [cytosol]
   Genes: MTMR3

18. (No12)
   pmet_HMR_7618 [cytosol] + 1.0767e-06 prot_Q16667 [extracellular] → L-tyrosine [cytosol] + Pi [cytosol]
   Genes: CDKN3

19. (No13)
   pmet_HMR_7618 [cytosol] + 1.0767e-06 prot_P30305 [extracellular] → L-tyrosine [cytosol] + Pi [cytosol]
   Genes: CDC25B

20. (No14)
   pmet_HMR_7618 [cytosol] + 1.0767e-06 prot_P51452 [extracellular] → L-tyrosine [cytosol] + Pi [cytosol]
   Genes: DUSP3

21. (No15)
   pmet_HMR_7618 [cytosol] + 1.0767e-06 prot_Q8WUK0 [extracellular] → L-tyrosine [cytosol] + Pi [cytosol]
   Genes: PTPMT1

22. (No16)
   pmet_HMR_7618 [cytosol] + 1.0767e-06 prot_Q9BY84 [extracellular] → L-tyrosine [cytosol] + Pi [cytosol]
   Genes: DUSP16

23. (No17)
   pmet_HMR_7618 [cytosol] + 1.0767e-06 prot_P29350 [extracellular] → L-tyrosine [cytosol] + Pi [cytosol]
   Genes: PTPN6

24. (No18)
   pmet_HMR_7618 [cytosol] + 1.0767e-06 prot_Q93096 [extracellular] → L-tyrosine [cytosol] + Pi [cytosol]
   Genes: PTP4A1

25. (No19)
   pmet_HMR_7618 [cytosol] + 1.0767e-06 prot_Q9NRW4 [extracellular] → L-tyrosine [cytosol] + Pi [cytosol]
   Genes: DUSP22

26. (No20)
   pmet_HMR_7618 [cytosol] + 1.0767e-06 prot_P28562 [extracellular] → L-tyrosine [cytosol] + Pi [cytosol]
   Genes: DUSP1

27. (No21)
   pmet_HMR_7618 [cytosol] + 1.0767e-06 prot_Q13115 [extracellular] → L-tyrosine [cytosol] + Pi [cytosol]
   Genes: DUSP4

28. (No22)
   pmet_HMR_7618 [cytosol] + 1.0767e-06 prot_P23467 [extracellular] → L-tyrosine [cytosol] + Pi [cytosol]
   Genes: PTPRB

29. (No23)
   pmet_HMR_7618 [cytosol] + 1.0767e-06 prot_Q05209 [extracellular] → L-tyrosine [cytosol] + Pi [cytosol]
   Genes: PTPN12

30. (No24)
   pmet_HMR_7618 [cytosol] + 2.8607e-07 prot_Q9Y6J8 [extracellular] → L-tyrosine [cytosol] + Pi [cytosol]
   Genes: STYXL1

31. (No25)
   pmet_HMR_7618 [cytosol] + 1.0767e-06 prot_P18433 [extracellular] → L-tyrosine [cytosol] + Pi [cytosol]
   Genes: PTPRA

32. (No26)
   pmet_HMR_7618 [cytosol] + 1.0767e-06 prot_Q16690 [extracellular] → L-tyrosine [cytosol] + Pi [cytosol]
   Genes: DUSP5

33. (No27)
   pmet_HMR_7618 [cytosol] + 1.0767e-06 prot_Q16828 [extracellular] → L-tyrosine [cytosol] + Pi [cytosol]
   Genes: DUSP6

34. (No28)
   pmet_HMR_7618 [cytosol] + 1.0767e-06 prot_Q76I76 [extracellular] → L-tyrosine [cytosol] + Pi [cytosol]
   Genes: SSH2

35. (No29)
   pmet_HMR_7618 [cytosol] + 1.0767e-06 prot_P10586 [extracellular] → L-tyrosine [cytosol] + Pi [cytosol]
   Genes: PTPRF

36. (No30)
   pmet_HMR_7618 [cytosol] + 1.0767e-06 prot_P24666 [extracellular] → L-tyrosine [cytosol] + Pi [cytosol]
   Genes: ACP1

37. (No31)
   pmet_HMR_7618 [cytosol] + 1.0767e-06 prot_P35236 [extracellular] → L-tyrosine [cytosol] + Pi [cytosol]
   Genes: PTPN7

38. (No32)
   pmet_HMR_7618 [cytosol] + 2.8607e-07 prot_O75319 [extracellular] → L-tyrosine [cytosol] + Pi [cytosol]
   Genes: DUSP11

39. (No33)
   pmet_HMR_7618 [cytosol] + 1.0767e-06 prot_Q12913 [extracellular] → L-tyrosine [cytosol] + Pi [cytosol]
   Genes: PTPRJ

40. (No34)
   pmet_HMR_7618 [cytosol] + 1.0767e-06 prot_Q16827 [extracellular] → L-tyrosine [cytosol] + Pi [cytosol]
   Genes: PTPRO

41. (No35)
   pmet_HMR_7618 [cytosol] + 1.0767e-06 prot_Q15678 [extracellular] → L-tyrosine [cytosol] + Pi [cytosol]
   Genes: PTPN14

42. (No36)
   pmet_HMR_7618 [cytosol] + 1.0767e-06 prot_Q15262 [extracellular] → L-tyrosine [cytosol] + Pi [cytosol]
   Genes: PTPRK

43. (No37)
   pmet_HMR_7618 [cytosol] + 1.0767e-06 prot_Q05923 [extracellular] → L-tyrosine [cytosol] + Pi [cytosol]
   Genes: DUSP2

44. (No38)
   pmet_HMR_7618 [cytosol] + 2.8607e-07 prot_A2A3K4 [extracellular] → L-tyrosine [cytosol] + Pi [cytosol]
   Genes: PTPDC1

45. (No39)
   pmet_HMR_7618 [cytosol] + 1.0767e-06 prot_Q99504 [extracellular] → L-tyrosine [cytosol] + Pi [cytosol]
   Genes: EYA3

46. (No40)
   pmet_HMR_7618 [cytosol] + 1.0767e-06 prot_P30307 [extracellular] → L-tyrosine [cytosol] + Pi [cytosol]
   Genes: CDC25C

47. (No41)
   pmet_HMR_7618 [cytosol] + 1.0767e-06 prot_Q9BVJ7 [extracellular] → L-tyrosine [cytosol] + Pi [cytosol]
   Genes: DUSP23

48. (No42)
   pmet_HMR_7618 [cytosol] + 1.0767e-06 prot_Q12923 [extracellular] → L-tyrosine [cytosol] + Pi [cytosol]
   Genes: PTPN13

49. (No43)
   pmet_HMR_7618 [cytosol] + 1.0767e-06 prot_P30304 [extracellular] → L-tyrosine [cytosol] + Pi [cytosol]
   Genes: CDC25A

50. (No44)
   pmet_HMR_7618 [cytosol] + 1.0767e-06 prot_Q16829 [extracellular] → L-tyrosine [cytosol] + Pi [cytosol]
   Genes: DUSP7

51. (No45)
   pmet_HMR_7618 [cytosol] + 1.0767e-06 prot_Q8NEJ0 [extracellular] → L-tyrosine [cytosol] + Pi [cytosol]
   Genes: DUSP18

52. (No46)
   pmet_HMR_7618 [cytosol] + 1.0767e-06 prot_P43378 [extracellular] → L-tyrosine [cytosol] + Pi [cytosol]
   Genes: PTPN9

53. (No47)
   pmet_HMR_7618 [cytosol] + 1.0767e-06 prot_Q8TE77 [extracellular] → L-tyrosine [cytosol] + Pi [cytosol]
   Genes: SSH3

54. (No48)
   pmet_HMR_7618 [cytosol] + 1.0767e-06 prot_P28827 [extracellular] → L-tyrosine [cytosol] + Pi [cytosol]
   Genes: PTPRM

55. (No49)
   pmet_HMR_7618 [cytosol] + 1.0767e-06 prot_P17706 [extracellular] → L-tyrosine [cytosol] + Pi [cytosol]
   Genes: PTPN2

56. (No50)
   pmet_HMR_7618 [cytosol] + 1.0767e-06 prot_Q06124 [extracellular] → L-tyrosine [cytosol] + Pi [cytosol]
   Genes: PTPN11

57. (No2)
   pmet_HMR_7617 [cytosol] + 0.003268 prot_P36507 [extracellular] + 0.003268 prot_Q02750 [extracellular] → tyrosine-phosphate [cytosol] + ADP [cytosol]
   Genes: MAP2K2 and MAP2K1

58. (No3)
   pmet_HMR_7617 [cytosol] + 5.291e-05 prot_Q9NR20 [extracellular] → tyrosine-phosphate [cytosol] + ADP [cytosol]
   Genes: DYRK4

59. (No4)
   pmet_HMR_7617 [cytosol] + 5.0505e-06 prot_P06241 [extracellular] → tyrosine-phosphate [cytosol] + ADP [cytosol]
   Genes: FYN

60. (No5)
   pmet_HMR_7617 [cytosol] + 5.291e-05 prot_P49759 [extracellular] → tyrosine-phosphate [cytosol] + ADP [cytosol]
   Genes: CLK1

61. (No6)
   pmet_HMR_7617 [cytosol] + 0.003268 prot_P46734 [extracellular] → tyrosine-phosphate [cytosol] + ADP [cytosol]
   Genes: MAP2K3

62. (No7)
   pmet_HMR_7617 [cytosol] + 5.0505e-06 prot_Q6J9G0 [extracellular] → tyrosine-phosphate [cytosol] + ADP [cytosol]
   Genes: STYK1

63. (No8)
   pmet_HMR_7617 [cytosol] + 5.0505e-06 prot_Q07912 [extracellular] → tyrosine-phosphate [cytosol] + ADP [cytosol]
   Genes: TNK2

64. (No9)
   pmet_HMR_7617 [cytosol] + 5.0505e-06 prot_P21860 [extracellular] → tyrosine-phosphate [cytosol] + ADP [cytosol]
   Genes: ERBB3

65. (No10)
   pmet_HMR_7617 [cytosol] + 0.003268 prot_P45985 [extracellular] → tyrosine-phosphate [cytosol] + ADP [cytosol]
   Genes: MAP2K4

66. (No11)
   pmet_HMR_7617 [cytosol] + 5.0505e-06 prot_P21802 [extracellular] → tyrosine-phosphate [cytosol] + ADP [cytosol]
   Genes: FGFR2

67. (No12)
   pmet_HMR_7617 [cytosol] + 5.0505e-06 prot_P22607 [extracellular] → tyrosine-phosphate [cytosol] + ADP [cytosol]
   Genes: FGFR3

68. (No13)
   pmet_HMR_7617 [cytosol] + 5.291e-05 prot_Q96S53 [extracellular] → tyrosine-phosphate [cytosol] + ADP [cytosol]
   Genes: TESK2

69. (No14)
   pmet_HMR_7617 [cytosol] + 5.0505e-06 prot_P42681 [extracellular] → tyrosine-phosphate [cytosol] + ADP [cytosol]
   Genes: TXK

70. (No15)
   pmet_HMR_7617 [cytosol] + 0.003268 prot_O14733 [extracellular] → tyrosine-phosphate [cytosol] + ADP [cytosol]
   Genes: MAP2K7

71. (No16)
   pmet_HMR_7617 [cytosol] + 5.0505e-06 prot_Q06418 [extracellular] → tyrosine-phosphate [cytosol] + ADP [cytosol]
   Genes: TYRO3

72. (No17)
   pmet_HMR_7617 [cytosol] + 5.0505e-06 prot_P00519 [extracellular] → tyrosine-phosphate [cytosol] + ADP [cytosol]
   Genes: ABL1

73. (No18)
   pmet_HMR_7617 [cytosol] + 5.0505e-06 prot_Q13882 [extracellular] → tyrosine-phosphate [cytosol] + ADP [cytosol]
   Genes: PTK6

74. (No19)
   pmet_HMR_7617 [cytosol] + 5.0505e-06 prot_P41240 [extracellular] → tyrosine-phosphate [cytosol] + ADP [cytosol]
   Genes: CSK

75. (No20)
   pmet_HMR_7617 [cytosol] + 5.291e-05 prot_Q9Y463 [extracellular] → tyrosine-phosphate [cytosol] + ADP [cytosol]
   Genes: DYRK1B

76. (No21)
   pmet_HMR_7617 [cytosol] + 5.0505e-06 prot_P29597 [extracellular] → tyrosine-phosphate [cytosol] + ADP [cytosol]
   Genes: TYK2

77. (No22)
   pmet_HMR_7617 [cytosol] + 5.0505e-06 prot_P08581 [extracellular] → tyrosine-phosphate [cytosol] + ADP [cytosol]
   Genes: MET

78. (No23)
   pmet_HMR_7617 [cytosol] + 5.291e-05 prot_Q15569 [extracellular] → tyrosine-phosphate [cytosol] + ADP [cytosol]
   Genes: TESK1

79. (No24)
   pmet_HMR_7617 [cytosol] + 0.003268 prot_P52564 [extracellular] → tyrosine-phosphate [cytosol] + ADP [cytosol]
   Genes: MAP2K6

80. (No25)
   pmet_HMR_7617 [cytosol] + 5.0505e-06 prot_P42685 [extracellular] → tyrosine-phosphate [cytosol] + ADP [cytosol]
   Genes: FRK

81. (No26)
   pmet_HMR_7617 [cytosol] + 5.0505e-06 prot_Q13308 [extracellular] → tyrosine-phosphate [cytosol] + ADP [cytosol]
   Genes: PTK7

82. (No27)
   pmet_HMR_7617 [cytosol] + 5.291e-05 prot_P33981 [extracellular] → tyrosine-phosphate [cytosol] + ADP [cytosol]
   Genes: TTK

83. (No28)
   pmet_HMR_7617 [cytosol] + 5.291e-05 prot_Q9HAZ1 [extracellular] → tyrosine-phosphate [cytosol] + ADP [cytosol]
   Genes: CLK4

84. (No29)
   pmet_HMR_7617 [cytosol] + 5.291e-05 prot_Q92630 [extracellular] → tyrosine-phosphate [cytosol] + ADP [cytosol]
   Genes: DYRK2

85. (No30)
   pmet_HMR_7617 [cytosol] + 5.0505e-06 prot_P29323 [extracellular] → tyrosine-phosphate [cytosol] + ADP [cytosol]
   Genes: EPHB2

86. (No31)
   pmet_HMR_7617 [cytosol] + 0.003268 prot_Q13163 [extracellular] → tyrosine-phosphate [cytosol] + ADP [cytosol]
   Genes: MAP2K5

87. (No32)
   pmet_HMR_7617 [cytosol] + 5.0505e-06 prot_P08069 [extracellular] → tyrosine-phosphate [cytosol] + ADP [cytosol]
   Genes: IGF1R

88. (No33)
   pmet_HMR_7617 [cytosol] + 1.7361 prot_Q96Q04 [extracellular] → tyrosine-phosphate [cytosol] + ADP [cytosol]
   Genes: LMTK3

89. (No34)
   pmet_HMR_7617 [cytosol] + 5.0505e-06 prot_P29317 [extracellular] → tyrosine-phosphate [cytosol] + ADP [cytosol]
   Genes: EPHA2

90. (No35)
   pmet_HMR_7617 [cytosol] + 5.0505e-06 prot_P42684 [extracellular] → tyrosine-phosphate [cytosol] + ADP [cytosol]
   Genes: ABL2

91. (No36)
   pmet_HMR_7617 [cytosol] + 5.0505e-06 prot_P16591 [extracellular] → tyrosine-phosphate [cytosol] + ADP [cytosol]
   Genes: FER

92. (No37)
   pmet_HMR_7617 [cytosol] + 5.291e-05 prot_Q13627 [extracellular] → tyrosine-phosphate [cytosol] + ADP [cytosol]
   Genes: DYRK1A

93. (No38)
   pmet_HMR_7617 [cytosol] + 5.0505e-06 prot_P22455 [extracellular] → tyrosine-phosphate [cytosol] + ADP [cytosol]
   Genes: FGFR4

94. (No39)
   pmet_HMR_7617 [cytosol] + 5.0505e-06 prot_P23458 [extracellular] → tyrosine-phosphate [cytosol] + ADP [cytosol]
   Genes: JAK1

95. (No40)
   pmet_HMR_7617 [cytosol] + 5.0505e-06 prot_P34925 [extracellular] → tyrosine-phosphate [cytosol] + ADP [cytosol]
   Genes: RYK

96. (No41)
   pmet_HMR_7617 [cytosol] + 5.0505e-06 prot_Q04912 [extracellular] → tyrosine-phosphate [cytosol] + ADP [cytosol]
   Genes: MST1R

97. (No42)
   pmet_HMR_7617 [cytosol] + 1.7361 prot_Q8IWU2 [extracellular] → tyrosine-phosphate [cytosol] + ADP [cytosol]
   Genes: LMTK2

98. (No43)
   pmet_HMR_7617 [cytosol] + 5.0505e-06 prot_P43405 [extracellular] → tyrosine-phosphate [cytosol] + ADP [cytosol]
   Genes: SYK

99. (No44)
   pmet_HMR_7617 [cytosol] + 5.0505e-06 prot_Q8NCJ5 [extracellular] → tyrosine-phosphate [cytosol] + ADP [cytosol]
   Genes: SPRYD3

100. (No45)
   pmet_HMR_7617 [cytosol] + 0.003268 prot_Q96KB5 [extracellular] → tyrosine-phosphate [cytosol] + ADP [cytosol]
   Genes: PBK

101. (No46)
   pmet_HMR_7617 [cytosol] + 5.0505e-06 prot_Q05397 [extracellular] → tyrosine-phosphate [cytosol] + ADP [cytosol]
   Genes: PTK2

102. (No47)
   pmet_HMR_7617 [cytosol] + 5.0505e-06 prot_P06213 [extracellular] → tyrosine-phosphate [cytosol] + ADP [cytosol]
   Genes: INSR

103. (No48)
   pmet_HMR_7617 [cytosol] + 5.0505e-06 prot_Q9H792 [extracellular] → tyrosine-phosphate [cytosol] + ADP [cytosol]
   Genes: PEAK1

104. (No49)
   pmet_HMR_7617 [cytosol] + 5.0505e-06 prot_Q13470 [extracellular] → tyrosine-phosphate [cytosol] + ADP [cytosol]
   Genes: TNK1

105. (No50)
   pmet_HMR_7617 [cytosol] + 5.0505e-06 prot_P07947 [extracellular] → tyrosine-phosphate [cytosol] + ADP [cytosol]
   Genes: YES1

106. (No51)
   pmet_HMR_7617 [cytosol] + 5.291e-05 prot_P49760 [extracellular] → tyrosine-phosphate [cytosol] + ADP [cytosol]
   Genes: CLK2

107. (No52)
   pmet_HMR_7617 [cytosol] + 5.291e-05 prot_P49761 [extracellular] → tyrosine-phosphate [cytosol] + ADP [cytosol]
   Genes: CLK3

108. (No53)
   pmet_HMR_7617 [cytosol] + 5.0505e-06 prot_P54753 [extracellular] → tyrosine-phosphate [cytosol] + ADP [cytosol]
   Genes: EPHB3

109. (No54)
   pmet_HMR_7617 [cytosol] + 5.0505e-06 prot_Q01973 [extracellular] → tyrosine-phosphate [cytosol] + ADP [cytosol]
   Genes: ROR1

110. (No55)
   pmet_HMR_7617 [cytosol] + 5.0505e-06 prot_P54760 [extracellular] → tyrosine-phosphate [cytosol] + ADP [cytosol]
   Genes: EPHB4

111. (No56)
   pmet_HMR_7617 [cytosol] + 5.0505e-06 prot_P12931 [extracellular] → tyrosine-phosphate [cytosol] + ADP [cytosol]
   Genes: SRC

112. (No57)
   pmet_HMR_7617 [cytosol] + 5.0505e-06 prot_Q08345 [extracellular] → tyrosine-phosphate [cytosol] + ADP [cytosol]
   Genes: DDR1

113. (No58)
   pmet_HMR_7617 [cytosol] + 5.0505e-06 prot_P07948 [extracellular] → tyrosine-phosphate [cytosol] + ADP [cytosol]
   Genes: LYN

114. (No59)
   pmet_HMR_7617 [cytosol] + 5.0505e-06 prot_Q86YV5 [extracellular] → tyrosine-phosphate [cytosol] + ADP [cytosol]
   Genes: PRAG1

115. (No51)
   pmet_HMR_7618 [cytosol] + 1.0767e-06 prot_Q12974 [extracellular] → L-tyrosine [cytosol] + Pi [cytosol]
   Genes: PTP4A2

116. (No52)
   pmet_HMR_7618 [cytosol] + 1.0767e-06 prot_O75365 [extracellular] → L-tyrosine [cytosol] + Pi [cytosol]
   Genes: PTP4A3

117. (No53)
   pmet_HMR_7618 [cytosol] + 1.0767e-06 prot_Q13202 [extracellular] → L-tyrosine [cytosol] + Pi [cytosol]
   Genes: DUSP8

118. (No54)
   pmet_HMR_7618 [cytosol] + 1.0767e-06 prot_Q4G0W2 [extracellular] → L-tyrosine [cytosol] + Pi [cytosol]
   Genes: DUSP28

119. (No55)
   pmet_HMR_7618 [cytosol] + 1.0767e-06 prot_P18031 [extracellular] → L-tyrosine [cytosol] + Pi [cytosol]
   Genes: PTPN1

120. (No56)
   pmet_HMR_7618 [cytosol] + 2.8607e-07 prot_Q9BY43 [extracellular] → L-tyrosine [cytosol] + Pi [cytosol]
   Genes: CHMP4A

121. (No57)
   pmet_HMR_7618 [cytosol] + 1.0767e-06 prot_P56180 [extracellular] → L-tyrosine [cytosol] + Pi [cytosol]
   Genes: TPTE

Genes: ERBB2, EGFR, MAP2K2, MAP2K1, DYRK4, FYN, CLK1, MAP2K3, STYK1, TNK2, ERBB3, MAP2K4, FGFR2, FGFR3, TESK2, TXK, MAP2K7, TYRO3, ABL1, PTK6, CSK, DYRK1B, TYK2, MET, EPHB6, TESK1, MAP2K6, FRK, PTK7, TTK, CLK4, DYRK2, EPHB2, MAP2K5, IGF1R, LMTK3, EPHA2, ABL2, FER, DYRK1A, FGFR4, JAK1, RYK, MST1R, LMTK2, SYK, SPRYD3, PBK, PTK2, INSR, PEAK1, TNK1, YES1, CLK2, CLK3, EPHB3, ROR1, EPHB4, SRC, DDR1, LYN, PRAG1, PTPN3, PTPN21, PTPN18, PTPN23, CDC14A, PTPRH, CDC14B, DUSP12, SSH1, PTPN4, MTMR3, CDKN3, CDC25B, DUSP3, PTPMT1, DUSP16, PTPN6, PTP4A1, DUSP22, DUSP1, DUSP4, PTPRB, PTPN12, STYXL1, PTPRA, DUSP5, DUSP6, SSH2, PTPRF, ACP1, PTPN7, DUSP11, PTPRJ, PTPRO, PTPN14, PTPRK, DUSP2, PTPDC1, EYA3, CDC25C, DUSP23, PTPN13, CDC25A, DUSP7, DUSP18, PTPN9, SSH3, PTPRM, PTPN2, PTPN11, PTP4A2, PTP4A3, DUSP8, DUSP28, PTPN1, CHMP4A, TPTE, DUSP14, PADI1, ADPRH

Subsystem: Protein modification